Pyrimidine metabolism in Streptomyces cattleya (strain ATCC 35852 / DSM 46488 / JCM 4925 / NBRC 14057 / NRRL 8057)
Subsystem of Path2Models BMID000000140354, a genome-scale metabolic model of Streptomyces cattleya (strain ATCC 35852 / DSM 46488 / JCM 4925 / NBRC 14057 / NRRL 8057). It holds 72 reactions and 79 genes.
The model assigns no subsystems; reactions are grouped by the KEGG pathway of their KEGG reaction, so a group may be only a fragment of its pathway. Arrows are two-way because the pipeline did not curate directions.

reaction | equation | compartment | EC | gene rule | PMID
ATP:UMP phosphotransferase | UDP + ADP <-> ATP + UMP(2-) | intracellular | 2.7.4.14, 2.7.4.22, 2.7.4.25, 2.7.4.4 | SCAT_4452 or SCAT_0960 or MetaCyc_GJCM_959_MONOMER or MetaCyc_GJCM_4492_MONOMER | -
UMP:diphosphate phospho-alpha-D-ribosyltransferase | uracil + 5-phosphoribosyl diphosphate <-> diphosphate(3-) + UMP(2-) | intracellular | 2.4.2.9 | SCAT_2962 or SCAT_5336 or MetaCyc_GJCM_2978_MONOMER | -
Orotidine-5'-phosphate:diphosphate phospho-alpha-D-ribosyl-transferase | orotate + 5-phosphoribosyl diphosphate <-> diphosphate(3-) + orotidine 5'-phosphate(3-) | intracellular | 2.4.2.10 | SCAT_3322 or MetaCyc_GJCM_3345_MONOMER | -
orotidine-5'-phosphate carboxy-lyase (UMP-forming) | H(+) + orotidine 5'-phosphate(3-) <-> CO(2) + UMP(2-) | intracellular | 4.1.1.23 | SCAT_5343 or MetaCyc_GJCM_5391_MONOMER | -
N-Carbamoyl-beta-alanine amidohydrolase | 2 H(+) + H2O + N-carbamoyl-beta-alaninate <-> CO(2) + beta-alanine zwitterion + NH4(+) | intracellular | 3.5.1.6 | MetaCyc_GJCM_4880_MONOMER | -
CTP aminohydrolase | H(+) + H2O + CTP(3-) <-> UTP (3-) + NH4(+) | intracellular | 3.5.4.13 | SCAT_3303 | -
UTP:ammonia ligase (ADP-forming) | 2 H(+) + CTP(3-) + ADP + phosphate <-> UTP (3-) + NH4(+) + ATP | intracellular | 6.3.4.2 | SCAT_0971 | -
Cytidine aminohydrolase | H(+) + H2O + cytidine <-> NH4(+) + uridine | intracellular | 3.5.4.5 | SCAT_3785 or SCAT_p1575 or MetaCyc_GJCM_7446_MONOMER or MetaCyc_GJCM_5857_MONOMER | -
Cytosine aminohydrolase | H(+) + H2O + cytosine <-> NH4(+) + uracil | intracellular | 3.5.4.1 | SCAT_3551 or MetaCyc_GJCM_7332_MONOMER or MetaCyc_GJCM_175_MONOMER | -
dCTP aminohydrolase | H(+) + H2O + dCTP(3-) <-> NH4(+) + dUTP(3-) | intracellular | 3.5.4.13, 3.5.4.14 | SCAT_3303 or MetaCyc_GJCM_3326_MONOMER | -
dUTP:uridine 5'-phosphotransferase | 2 H(+) + dUDP + UMP(2-) <-> uridine + dUTP(3-) | intracellular | 2.7.1.48 | SCAT_1892 or SCAT_3801 | -
dUTP:cytidine 5'-phosphotransferase | 2 H(+) + CMP + dUDP <-> cytidine + dUTP(3-) | intracellular | 2.7.1.48 | SCAT_1892 or SCAT_3801 | -
ATP:cytidine 5'-phosphotransferase | H(+) + CMP + ADP <-> ATP + cytidine | intracellular | 2.7.1.-, 2.7.1.48, 2.7.1.76 | SCAT_1892 or SCAT_3801 | -
UTP:cytidine 5'-phosphotransferase | 2 H(+) + UDP + CMP <-> UTP (3-) + cytidine | intracellular | 2.7.1.48 | SCAT_1892 or SCAT_3801 | -
GTP:cytidine 5'-phosphotransferase | H(+) + cytidine + GTP <-> H(+) + GDP(2-) + CMP | intracellular | 2.7.1.-, 2.7.1.48 | SCAT_1892 or SCAT_3801 | -
GTP:uridine 5'-phosphotransferase | H(+) + uridine + GTP <-> H(+) + GDP(2-) + UMP(2-) | intracellular | 2.7.1.48 | SCAT_1892 or SCAT_3801 | -
ATP:uridine 5'-phosphotransferase | H(+) + ADP + UMP(2-) <-> uridine + ATP | intracellular | 2.7.1.48 | SCAT_1892 or SCAT_3801 | -
UTP:uridine 5'-phosphotransferase | 2 H(+) + UDP + UMP(2-) <-> UTP (3-) + uridine | intracellular | 2.7.1.48 | SCAT_1892 or SCAT_3801 | -
ITP:uridine 5'-phosphotransferase | 2 H(+) + UMP(2-) + IDP <-> uridine + ITP(3-) | intracellular | 2.7.1.48 | SCAT_1892 or SCAT_3801 | -
ITP:cytidine 5'-phosphotransferase | 2 H(+) + CMP + IDP <-> cytidine + ITP(3-) | intracellular | 2.7.1.48 | SCAT_1892 or SCAT_3801 | -
dATP:cytidine 5'-phosphotransferase | H(+) + CMP + dADP <-> dATP + cytidine | intracellular | 2.7.1.48 | SCAT_1892 or SCAT_3801 | -
dGTP:cytidine 5'-phosphotransferase | 2 H(+) + CMP + dGDP <-> cytidine + dGTP(3-) | intracellular | 2.7.1.48 | SCAT_1892 or SCAT_3801 | -
dTTP:cytidine 5'-phosphotransferase | 2 H(+) + dTDP + CMP <-> cytidine + dTTP(3-) | intracellular | 2.7.1.48 | SCAT_1892 or SCAT_3801 | -
dCTP:cytidine 5'-phosphotransferase | 2 H(+) + CMP + dCDP <-> cytidine + dCTP(3-) | intracellular | 2.7.1.48 | SCAT_1892 or SCAT_3801 | -
dCTP:uridine 5'-phosphotransferase | 2 H(+) + dCDP + UMP(2-) <-> uridine + dCTP(3-) | intracellular | 2.7.1.48 | SCAT_1892 or SCAT_3801 | -
ATP:dCDP phosphotransferase | H(+) + ATP + dCDP <-> dCTP(3-) + ADP | intracellular | 2.7.4.6 | SCAT_1734 or MetaCyc_GJCM_1739_MONOMER | -
Deoxycytidine triphosphate:DNA deoxynucleotidyltransferase (DNA-directed) | diphosphate(3-) + DNA <-> dCTP(3-) + DNA | intracellular | 2.7.7.7 | SCAT_1027 or SCAT_1135 or SCAT_1183 or SCAT_1607 or SCAT_2855 or SCAT_2949 or SCAT_3116 or SCAT_3423 or SCAT_4718 or SCAT_5073 | -
deoxythymidine triphosphate:DNA deoxynucleotidyltransferase (DNA-directed) | diphosphate(3-) + DNA <-> dTTP(3-) + DNA | intracellular | 2.7.7.7 | SCAT_1027 or SCAT_1135 or SCAT_1183 or SCAT_1607 or SCAT_2855 or SCAT_2949 or SCAT_3116 or SCAT_3423 or SCAT_4718 or SCAT_5073 | -
dTTP:uridine 5'-phosphotransferase | 2 H(+) + dTDP + UMP(2-) <-> uridine + dTTP(3-) | intracellular | 2.7.1.48 | SCAT_1892 or SCAT_3801 | -
ATP:dTDP phosphotransferase | H(+) + dTDP + ATP <-> dTTP(3-) + ADP | intracellular | 2.7.4.6 | SCAT_1734 | -
dATP:uridine 5'-phosphotransferase | H(+) + dADP + UMP(2-) <-> dATP + uridine | intracellular | 2.7.1.48 | SCAT_1892 or SCAT_3801 | -
dGTP:uridine 5'-phosphotransferase | 2 H(+) + dGDP + UMP(2-) <-> uridine + dGTP(3-) | intracellular | 2.7.1.48 | SCAT_1892 or SCAT_3801 | -
Uridine:phosphate alpha-D-ribosyltransferase | uridine + phosphate <-> uracil + alpha-D-ribose 1-phosphate(2-) | intracellular | 2.4.2.2, 2.4.2.3 | - | -
deoxyuridine:orthophosphate 2-deoxy-D-ribosyltransferase | 2'-deoxyuridine + phosphate <-> uracil + 2-deoxy-alpha-D-ribose 1-phosphate(2-) | intracellular | 2.4.2.1, 2.4.2.2, 2.4.2.23, 2.4.2.4 | SCAT_3807 or SCAT_3786 or MetaCyc_GJCM_3819_MONOMER | -
thymidine:phosphate deoxy-alpha-D-ribosyltransferase | thymidine + phosphate <-> thymine + 2-deoxy-alpha-D-ribose 1-phosphate(2-) | intracellular | 2.4.2.2, 2.4.2.4 | SCAT_3786 or MetaCyc_GJCM_3819_MONOMER | -
5-Methylcytosine aminohydrolase | H(+) + H2O + 5-methylcytosine <-> NH4(+) + thymine | intracellular | 3.5.4.1 | SCAT_3551 | -
Deoxycytidine aminohydrolase | H(+) + H2O + 2'-deoxycytidine <-> NH4(+) + 2'-deoxyuridine | intracellular | 3.5.4.14, 3.5.4.5 | SCAT_3785 or SCAT_p1575 | -
ATP:deoxyuridine 5'-phosphotransferase | H(+) + dUMP + ADP <-> ATP + 2'-deoxyuridine | intracellular | 2.7.1.21, 2.7.1.76 | SCAT_4622 or MetaCyc_GJCM_4660_MONOMER | -
5,6-Dihydrothymine:NADP+ oxidoreductase | H(+) + thymine + NADPH <-> NADP(+) + 5,6-dihydrothymine | intracellular | 1.3.1.2 | - | -
5,6-Dihydrothymine amidohydrolase | H2O + 5,6-dihydrothymine <-> H(+) + 3-ureido-isobutyrate | intracellular | 3.5.2.2 | SCAT_4844 or MetaCyc_GJCM_4882_MONOMER | -
5,10-methylenetetrahydrofolate,NADPH:dUMP C-methyltransferase | H(+) + (6R)-5,10-methylenetetrahydrofolate + dUMP + NADPH <-> dTMP + NADP(+) + (6S)-5,6,7,8-tetrahydrofolate | intracellular | 2.1.1.148 | SCAT_4515 or MetaCyc_GJCM_4556_MONOMER | -
ATP:dTMP phosphotransferase | dTDP + ADP <-> dTMP + ATP | intracellular | 2.7.4.12, 2.7.4.9 | SCAT_2856 or MetaCyc_GJCM_2868_MONOMER | -
ATP:thymidine 5'-phosphotransferase | H(+) + dTMP + ADP <-> ATP + thymidine | intracellular | 2.7.1.21 | SCAT_4622 or MetaCyc_GJCM_4660_MONOMER | -
5,10-Methylenetetrahydrofolate:dUMP C-methyltransferase | (6R)-5,10-methylenetetrahydrofolate + dUMP <-> dTMP + dihydrofolate(2-) | intracellular | 2.1.1.45 | - | -
NADPH:oxidized-thioredoxin oxidoreductase | H(+) + thioredoxin disulfide + NADPH <-> thioredoxin + NADP(+) | intracellular | 1.6.4.5, 1.8.1.9 | SCAT_2842 or SCAT_3130 or MetaCyc_GJCM_2853_MONOMER or MetaCyc_GJCM_3153_MONOMER | -
3-hydroxypropionate:NADP+ oxidoreductase | H(+) + 3-oxopropanoate + NADPH <-> NADP(+) + 3-hydroxypropanoate | intracellular | 1.1.1.-, 1.1.1.298 | SCAT_3916 | -
5,6-Dihydrouracil:NADP+ oxidoreductase | H(+) + uracil + NADPH <-> NADP(+) + 5,6-dihydrouracil | intracellular | 1.3.1.1, 1.3.1.2 | - | -
5,6-Dihydrouracil amidohydrolase | H2O + 5,6-dihydrouracil <-> H(+) + N-carbamoyl-beta-alaninate | intracellular | 3.5.2.2 | SCAT_4844 or MetaCyc_GJCM_4882_MONOMER | -
2'-Deoxyuridine 5'-diphosphate:oxidized-thioredoxin 2'-oxidoreductase | thioredoxin + UDP <-> thioredoxin disulfide + H2O + dUDP | intracellular | 1.17.4.1 | SCAT_4086 or SCAT_4087 or SCAT_4578 | -
ATP:dUDP phosphotransferase | H(+) + ATP + dUDP <-> dUTP(3-) + ADP | intracellular | 2.7.4.6 | SCAT_1734 or MetaCyc_GJCM_1739_MONOMER | -
dUTP nucleotidohydrolase | H2O + dUTP(3-) <-> H(+) + diphosphate(3-) + dUMP | intracellular | 3.6.1.19, 3.6.1.23 | SCAT_4638 or SCAT_1935 or SCAT_2121 or SCAT_p1136 or MetaCyc_GJCM_4676_MONOMER | -
ATP:dUMP phosphotransferase | dUDP + ADP <-> dUMP + ATP | intracellular | 2.7.4.14, 2.7.4.22, 2.7.4.25, 2.7.4.4, 2.7.4.9, 2.7.4.- | SCAT_2856 | -
UTP:RNA uridylyltransferase | diphosphate(3-) + A 3'-phosphopolynucleotide <-> UTP (3-) + A 3'-phosphopolynucleotide | intracellular | 2.7.7.48, 2.7.7.52, 2.7.7.6 | SCAT_3566 or SCAT_3567 or SCAT_3619 or SCAT_5346 | -
polyribonucleotide:phosphate uridylyltransferase | UDP + A 3'-phosphopolynucleotide <-> A 3'-phosphopolynucleotide + phosphate | intracellular | 2.7.7.8 | SCAT_4509 | -
CTP:RNA cytidylyltransferase (DNA-directed) | A 3'-phosphopolynucleotide + CTP(3-) <-> diphosphate(3-) + A 3'-phosphopolynucleotide | intracellular | 2.7.7.48, 2.7.7.6 | SCAT_3566 or SCAT_3567 or SCAT_3619 or SCAT_5346 | -
polyribonucleotide:phosphate cytidylyltransferase | CDP + A 3'-phosphopolynucleotide <-> A 3'-phosphopolynucleotide + phosphate | intracellular | 2.7.7.8 | SCAT_4509 | -
Uridine triphosphate pyrophosphohydrolase | H(+) + diphosphate(3-) + UMP(2-) <-> UTP (3-) + H2O | intracellular | 3.1.3.31, 3.1.4.1, 3.6.1.19, 3.6.1.23, 3.6.1.8, 3.6.1.9 | SCAT_1935 or SCAT_2121 or SCAT_p1136 | -
ATP:UDP phosphotransferase | H(+) + UDP + ATP <-> UTP (3-) + ADP | intracellular | 2.7.4.6 | SCAT_1734 or MetaCyc_GJCM_1739_MONOMER | -
UTP:L-glutamine amido-ligase (ADP-forming) | 2 H(+) + CTP(3-) + ADP + L-glutamate + phosphate <-> UTP (3-) + H2O + ATP + L-glutamine zwitterion | intracellular | 6.3.4.2 | SCAT_0971 or MetaCyc_GJCM_6070_MONOMER or MetaCyc_GJCM_970_MONOMER | -
hydrogen-carbonate:L-glutamine amido-ligase (ADP-forming, carbamate-phosphorylating) | H2O + 2 ATP + L-glutamine zwitterion + bicarbonate <-> 2 H(+) + carbamoyl phosphate(2-) + 2 ADP + L-glutamate + phosphate | intracellular | 6.3.5.5 | SCAT_5340 or SCAT_5341 or MetaCyc_GJCM_5388_MONOMER | -
carbamoyl-phosphate:L-aspartate carbamoyltransferase | H(+) + N-carbamoyl-L-aspartate(2-) + phosphate <-> carbamoyl phosphate(2-) + L-aspartate(1-) | intracellular | 2.1.3.2 | SCAT_5337 or MetaCyc_GJCM_5385_MONOMER | -
2'-Deoxycytidine diphosphate:oxidized-thioredoxin 2'-oxidoreductase | thioredoxin + CDP <-> thioredoxin disulfide + H2O + dCDP | intracellular | 1.17.4.1 | SCAT_4086 or SCAT_4087 or SCAT_4578 or MetaCyc_GJCM_4121_MONOMER or MetaCyc_GJCM_4122_MONOMER | -
ATP:dCMP phosphotransferase | dCDP + ADP <-> dCMP(2-) + ATP | intracellular | 2.7.4.14, 2.7.4.25, 2.7.4.- | SCAT_0960 or MetaCyc_GJCM_959_MONOMER | -
dCDP nucleotidohydrolase | H2O + dCDP <-> H(+) + dCMP(2-) + phosphate | intracellular | 3.6.1.12, 3.6.1.15, 3.6.1.19, 3.6.1.6, 3.6.1.9 | SCAT_0960 | -
(S)-dihydroorotate:fumarate oxidoreductase | orotate + succinate(2-) <-> (S)-dihydroorotate + fumarate(2-) | intracellular | 1.3.98.1 | SCAT_5342 or MetaCyc_GJCM_5390_MONOMER | -
(S)-dihydroorotate amidohydrolase | H2O + (S)-dihydroorotate <-> H(+) + N-carbamoyl-L-aspartate(2-) | intracellular | 3.5.2.3 | SCAT_5338 or MetaCyc_GJCM_5386_MONOMER | -
(S)-dihydroorotate:quinone oxidoreductase | orotate + a quinol <-> a quinone + (S)-dihydroorotate | intracellular | 1.3.5.2 | SCAT_5342 | -
(S)-dihydroorotate:NAD+ oxidoreductase | H(+) + NADH(2-) + orotate <-> (S)-dihydroorotate + NAD(+) | intracellular | 1.3.1.14, 1.3.3.2, 1.3.99.11 | SCAT_5342 or MetaCyc_GJCM_5390_MONOMER | -
ATP:CDP phosphotransferase | H(+) + CDP + ATP <-> CTP(3-) + ADP | intracellular | 2.7.4.3, 2.7.4.6 | SCAT_1734 or MetaCyc_GJCM_1739_MONOMER | -
ATP:CMP phosphotransferase | CDP + ADP <-> ATP + CMP | intracellular | 2.7.4.14, 2.7.4.25, 2.7.4.3 | SCAT_0960 or MetaCyc_GJCM_959_MONOMER | -
2',3'-Cyclic UMP 3'-nucleotidohydrolase | H2O + 2',3'-cyclic UMP <-> H(+) + 3'-UMP | intracellular | 3.1.4.16 | SCAT_1142 | -
2',3'-Cyclic CMP 3'-nucleotidohydrolase | H2O + 2',3'-cyclic CMP <-> H(+) + 3'-CMP | intracellular | 3.1.4.16 | SCAT_1142 | -